SRR9205559.asm1 (Gibbons-Lab/2021_microbiome_course_data): ATP-driven transport
Organism: an organism or community that the file does not name
11 reactions and 7 genes.
The model file names no subsystems; reactions are grouped by the subsystem or pathway that their identifiers have in BiGG, VMH, KEGG or MetaCyc, so a group may be only a fragment of its pathway.

reaction | equation | compartment | EC | gene rule | PMID
ARGabc: L-arginine transport via ABC system | L-Arginine [extracellular space] + ATP [cytosol] + H2O [cytosol] → ADP [cytosol] + L-Arginine [cytosol] + H+ [cytosol] + Phosphate [cytosol] | several | 3.6.3.21 | k141_115_61 or k141_42_20 or k141_77_293 or k141_85_288 | -
ASNabc: L-asparagine transport via ABC system | L-Asparagine [extracellular space] + ATP [cytosol] + H2O [cytosol] → ADP [cytosol] + L-Asparagine [cytosol] + H+ [cytosol] + Phosphate [cytosol] | several | - | k141_115_61 or k141_42_20 or k141_85_288 | -
GLYabc: Glycine transport via ABC system | ATP [cytosol] + Glycine [extracellular space] + H2O [cytosol] → ADP [cytosol] + Glycine [cytosol] + H+ [cytosol] + Phosphate [cytosol] | several | - | k141_115_61 or k141_42_20 or k141_85_288 | -
LYSabc: L-lysine transport via ABC system | ATP [cytosol] + H2O [cytosol] + L-Lysine [extracellular space] → ADP [cytosol] + H+ [cytosol] + L-Lysine [cytosol] + Phosphate [cytosol] | several | 3.6.3.21 | k141_115_61 or k141_42_20 or k141_85_288 | -
NAabc | ATP [cytosol] + H2O [cytosol] + Sodium [extracellular space] → ADP [cytosol] + H+ [cytosol] + Sodium [cytosol] + Phosphate [cytosol] | several | - | k141_115_95 or k141_91_30 | -
PHEabc | ATP [cytosol] + H2O [cytosol] + L-Phenylalanine [extracellular space] → ADP [cytosol] + H+ [cytosol] + L-Phenylalanine [cytosol] + Phosphate [cytosol] | several | - | k141_115_61 or k141_42_20 or k141_85_288 | -
RAFFabc: Raffinose transport via ABC system (import) | ATP [cytosol] + H2O [cytosol] + Raffinose [extracellular space] → ADP [cytosol] + H+ [cytosol] + Phosphate [cytosol] + Raffinose [cytosol] | several | - | - | -
SERabc: L-serine transport via ABC system | ATP [cytosol] + H2O [cytosol] + L-Serine [extracellular space] → ADP [cytosol] + H+ [cytosol] + Phosphate [cytosol] + L-Serine [cytosol] | several | - | k141_115_61 or k141_42_20 or k141_85_288 | -
THRabc: L-threonine transport via ABC system | ATP [cytosol] + H2O [cytosol] + L-Threonine [extracellular space] → ADP [cytosol] + H+ [cytosol] + Phosphate [cytosol] + L-Threonine [cytosol] | several | - | k141_115_61 or k141_42_20 or k141_4_6 or k141_85_288 | -
TRPabc | ATP [cytosol] + H2O [cytosol] + L-Tryptophan [extracellular space] → ADP [cytosol] + H+ [cytosol] + Phosphate [cytosol] + L-Tryptophan [cytosol] | several | - | k141_115_61 or k141_42_20 or k141_85_288 | -
TYRabc | ATP [cytosol] + H2O [cytosol] + L-Tyrosine [extracellular space] → ADP [cytosol] + H+ [cytosol] + Phosphate [cytosol] + L-Tyrosine [cytosol] | several | - | k141_115_61 or k141_42_20 or k141_85_288 | -

Genes: k141_115_61, k141_42_20, k141_77_293, k141_85_288, k141_115_95, k141_91_30, k141_4_6